AGORA2 Klebsiella quasipneumoniae 700603: Fatty acid oxidation
Organism: Klebsiella quasipneumoniae 700603
20 reactions and 31 genes.
Reactions are grouped by the subsystem they have in other AGORA2 strains.

reaction | equation | compartment | EC | gene rule | PMID
acetyl-CoA C-acyltransferase (butanoyl-CoA) (r) | Acetyl-CoA + Butanoyl-CoA ⇌ 3-Oxohexanoyl-CoA + CoA | cytoplasm | 2.3.1.16 | KP700603_RS13970 or KP700603_RS18045 or WP_004886733.1 or KP700603_RS08070 or KP700603_RS02590 or WP_004201796.1 or KP700603_RS23680 or KP700603_RS02590 or WP_004202985.1 or KP700603_RS14055 or KP700603_RS23680 or KP700603_RS08070 or WP_004204070.1 or KP700603_RS01015 or KP700603_RS18045 or KP700603_RS13970 or WP_004887005.1 | -
acetyl-CoA C-acyltransferase (hexanoyl-CoA) (r) | Acetyl-CoA + Hexanoyl-CoA (n-C6:0CoA) ⇌ 3-Oxooctanoyl-CoA + CoA | cytoplasm | 2.3.1.16 | KP700603_RS23680 or KP700603_RS02590 or WP_004201796.1 or KP700603_RS08070 or WP_004886733.1 or KP700603_RS18045 or KP700603_RS13970 | -
acetyl-CoA C-acyltransferase (octanoyl-CoA) (r) | Acetyl-CoA + Octanoyl-CoA (n-C8:0CoA) ⇌ 3-Oxodecanoyl-CoA + CoA | cytoplasm | 2.3.1.16 | WP_004201796.1 or KP700603_RS02590 or KP700603_RS23680 or KP700603_RS13970 or KP700603_RS18045 or KP700603_RS08070 or WP_004886733.1 | -
acetyl-CoA C-acyltransferase (decanoyl-CoA) (r) | Acetyl-CoA + Decanoyl-CoA (n-C10:0CoA) ⇌ 3-Oxododecanoyl-CoA + CoA | cytoplasm | 2.3.1.16 | KP700603_RS18045 or KP700603_RS13970 or WP_004886733.1 or KP700603_RS08070 or WP_004201796.1 or KP700603_RS02590 or KP700603_RS23680 | -
acetyl-CoA C-acyltransferase (dodecanoyl-CoA) (r) | Acetyl-CoA + Dodecanoyl-CoA (n-C12:0CoA) ⇌ 3-Oxotetradecanoyl-CoA + CoA | cytoplasm | 2.3.1.16 | WP_004201796.1 or KP700603_RS02590 or KP700603_RS23680 or KP700603_RS13970 or KP700603_RS18045 or KP700603_RS08070 or WP_004886733.1 | -
acetyl-CoA C-acyltransferase (tetradecanoyl-CoA) (r) | Acetyl-CoA + Tetradecanoyl-CoA (n-C14:0CoA) ⇌ 3-oxopalmitoyl-CoA(4-) + CoA | cytoplasm | 2.3.1.16 | KP700603_RS23680 or WP_004201796.1 or KP700603_RS02590 or KP700603_RS08070 or WP_004886733.1 or KP700603_RS13970 or KP700603_RS18045 | -
O-Acylcarnitine acylhydrolase | H2O + O-Acylcarnitine ⇌ R total + L-Carnitine + H+ | cytoplasm | - | KP700603_RS19950 or WP_004886043.1 | -
Acylcoa Hydrolase, Cis, Cis-11, 14-Eicosadienoyl Coenzyme A | cis,cis-11,14-eicosadienoyl-CoA + H2O → CoA + Cis,Cis-11,14-Eicosadienoic Acid + H+ | cytoplasm | - | KP700603_RS24375 or WP_004201634.1 | -
(13Z,16Z)-Docosadi-13,16-enoyl-CoA hydrolase | (13Z,16Z)-Docosadi-13,16-enoyl-CoA + H2O ⇌ CoA + 13,16-Docosadienoic acid + 2 H+ | cytoplasm | - | KP700603_RS24375 or WP_004201634.1 | -
fatty-acyl-ACP hydrolase | H2O + Octanoyl-ACP (n-C8:0ACP) → acyl carrier protein + H+ + octanoate (n-C8:0) | cytoplasm | 3.1.2.21 | WP_004201634.1 or KP700603_RS24375 | -
Acetyl Coenzyme A Acp Transacylase | acyl carrier protein + Acetyl-CoA ⇌ Acetyl-ACP + CoA | cytoplasm | 2.3.1.38 | (KP700603_RS06425 or KP700603_RS11720) and KP700603_RS11740 | -
fatty-acyl-ACP hydrolase | Decanoyl-ACP (n-C10:0ACP) + H2O ⇌ acyl carrier protein + caprate + H+ | cytoplasm | - | WP_004201634.1 or KP700603_RS24375 | -
Malonyl Coenzyme A-Acp Transacylase | acyl carrier protein + Malonyl-CoA ⇌ CoA + Malonyl-[acyl-carrier protein] | cytoplasm | 2.3.1.85 | KP700603_RS11735 or KP700603_RS05520 or WP_004204563.1 | -
(3S)-3-Hydroxyacyl-CoA:NAD+ oxidoreductase | (S)-3-Hydroxyacyl-CoA + NAD+ ⇌ 3-Oxoacyl-CoA + H+ + NADH | cytoplasm | - | WP_004202986.1 or WP_004204042.1 or KP700603_RS23685 or KP700603_RS02595 or KP700603_RS18040 | -
(S)-3-Hydroxybutanoyl-CoA:NADP+ oxidoreductase | 3-Hydroxybutanoyl-CoA + NADP+ ⇌ Acetoacetyl-CoA + 2 H+ + NADPH | cytoplasm | - | KP700603_RS18040 | -
Palmitoyl Coenzyme A Hydrolase | clupanodonyl CoA + H2O → clupanodonic acid + CoA + H+ | cytoplasm | 3.1.2.2 | KP700603_RS24375 or WP_004201634.1 | -
Palmitoyl Coenzyme A Hydrolase | 11Z,14Z,17Z-Eicosatrienoyl Coenzyme A + H2O → 11,14,17-Eicosatrienoic acid + CoA + H+ | cytoplasm | 3.1.2.2 | KP700603_RS24375 or WP_004201634.1 | -
Palmitoyl Coenzyme A Hydrolase | adrenyl coenzyme A + H2O → adrenic acid + CoA + H+ | cytoplasm | 3.1.2.2 | KP700603_RS24375 or WP_004201634.1 | -
Palmitoyl-CoA:retinol O-acyltransferase | O2 + Palmitoyl-CoA (n-C16:0CoA) + All-trans-Retinol → Retinyl Palmitate + CoA + H2O | cytoplasm | - | WP_004201759.1 or WP_004201970.1 or KP700603_RS23860 | -
(5-Glutamyl)-Peptide:Amino-Acid 5-Glutamyltransferase Arachidonic Acid Metabolism | H2O + leukotriene C4(2-) ⇌ L-glutamate + Leukotriene D4 | cytoplasm | 3.4.19.14 | WP_004886265.1 | -